Butanoate metabolism in Enterococcus avium
Subsystem of 33945.8 (emmamglass/ProbioticsAndWomensHealth), a genome-scale metabolic model of Enterococcus avium. It holds 11 reactions and 16 genes.
The model file names no subsystems; reactions are grouped by the subsystem or pathway that their identifiers have in BiGG, VMH, KEGG or MetaCyc, so a group may be only a fragment of its pathway.
The model names genes by KEGG entries, such as nre:BES08_25210. These are probably homologs, not this organism's own genes.

1. (S,S)-Butane-2,3-diol:NAD+ oxidoreductase (rxn01686_c), EC 1.1.1.76
   (S,S)-2,3-Butanediol + NAD <-> NADH + H+ + ACTN  (cytosol)
   Genes: nre:BES08_25210 or haq:DU484_07850 or esg:EsVE80_14560 or elm:ELI_0324 or egv:EGCR1_08525

2. Acetoin:NAD+ oxidoreductase (rxn01685_c), EC 1.1.1.-, 1.1.1.304, 1.1.1.5
   ACTN + NAD <-> DTYL + NADH + H+  (cytosol)
   Genes: nre:BES08_25210 or haq:DU484_07850 or esg:EsVE80_14560 or elm:ELI_0324 or egv:EGCR1_08525

3. (R)-Acetoin:NAD+ oxidoreductase (rxn15373_c), EC 1.1.1.303
   NAD + (-)-acetoin <-> NADH + H+ + DTYL  (cytosol)
   Genes: esg:EsVE80_14560

4. (R,R)-Butane-2,3-diol:NAD+ oxidoreductase (rxn02112_c), EC 1.1.1.4
   BDOH + NAD <-> NADH + H+ + ACTN  (cytosol)
   Genes: esg:EsVE80_14560

5. butanal dehydrogenase (rxn34627_c), EC 1.2.1.10, 1.2.1.57, 1.2.1.87
   Butanal + NAD + CoA <-> NADH + H+ + Butyryl-CoA  (cytosol)
   Genes: eav:EH197_08365 or eav:EH197_02970 or efi:OG1RF_11340 or sik:K710_0228

6. Butanoyl-Coa:Phosphate Butanoyltransferase (rxn00871_c), EC 2.3.1.19
   Butyryl-CoA + Phosphate <-> Butanoylphosphate + CoA  (cytosol)
   Genes: cni:Calni_0776 or cdrk:B9W14_19675

7. Atp:Butanoate 1-Phosphotransferase (rxn01236_c), EC 2.7.2.7
   Butyrate + ATP <-> ADP + Butanoylphosphate  (cytosol)
   Genes: eav:EH197_01775

8. rxn02527 (rxn02527_c), EC 1.1.1.-
   NADH + H+ + Butanal <-> n-Butanol + NAD  (cytosol)
   Genes: pbq:C3V37_03480 or eav:EH197_22755

9. ENZRXN-201-RXN (rxn19673_c), EC 1.1.1.-
   NADPH + H+ + Butanal <-> NADP + n-Butanol  (cytosol)
   Genes: pbq:C3V37_03480 or eav:EH197_22755

10. (S)-2-Hydroxy-2-Methyl-3-Oxobutanoate Carboxy-Lyase (rxn15383_c), EC 4.1.1.5
   H+ + (2S)-2-hydroxy-2-methyl-3-oxobutanoate -> (-)-acetoin + CO2  (cytosol)
   Genes: eav:EH197_17215

11. Succinate-Semialdehyde:Nadp+ Oxidoreductase (Coa-Acylating) (rxn16140_c), EC 1.2.1.76
   NADPH + H+ + Succinyl-CoA <-> NADP + CoA + 4-Oxobutanoate  (cytosol)
   Genes: crs:FQB35_12335

Genes: cni:Calni_0776, cdrk:B9W14_19675, nre:BES08_25210, haq:DU484_07850, esg:EsVE80_14560, elm:ELI_0324, egv:EGCR1_08525, eav:EH197_08365, eav:EH197_02970, efi:OG1RF_11340, sik:K710_0228, pbq:C3V37_03480, eav:EH197_22755, eav:EH197_17215, eav:EH197_01775, crs:FQB35_12335